AGORA 1.03 Bifidobacterium angulatum DSM 20098: Pyrimidine synthesis
Organism: Bifidobacterium angulatum DSM 20098
11 reactions and 18 genes.

reaction | equation | compartment | EC | gene rule | PMID
Carbamoyl-Phosphate Synthase (Glutamine-Hydrolysing) | 2 ATP + L-glutamine + H2O + Bicarbonate → 2 ADP + Carbamoyl phosphate + L-glutamate(1-) + 2 H+ + phosphate | cytosol | 6.3.5.5 | 518635.5.peg.656 and 518635.5.peg.657 | -
aspartate carbamoyltransferase | L-aspartate(1-) + Carbamoyl phosphate → N-Carbamoyl-L-aspartate + H+ + phosphate | cytosol | 2.1.3.2 | 518635.5.peg.860 | -
Dihydroorotase | (S)-dihydroorotate + H2O ⇌ N-Carbamoyl-L-aspartate + H+ | cytosol | 3.5.2.3 | 518635.5.peg.862 | -
CTP Synthase (Glutamine) | ATP + L-glutamine + H2O + UTP → ADP + CTP + L-glutamate(1-) + 2 H+ + phosphate | cytosol | 6.3.4.2 | 518635.5.peg.1017 | -
dihydoorotic acid dehydrogenase (quinone8) | (S)-dihydroorotate + Ubiquinone-8 → Orotate + Ubiquinol-8 | cytosol | - | 518635.5.peg.128 or 518635.5.peg.1535 or (518635.5.peg.864 and 518635.5.peg.865) | -
Orotidine-5-phosphate pyrophosphate phosphoribosyltransferase | Orotate + 5-Phospho-alpha-D-ribose 1-diphosphate → Orotidine 5-phosphate + Diphosphate | cytosol | - | 518635.5.peg.866 | -
Orotidine-5-Phosphate Decarboxylase | H+ + Orotidine 5-phosphate → CO2 + UMP | cytosol | 4.1.1.23 | 518635.5.peg.658 or 518635.5.peg.863 | -
dihydroorotic acid (menaquinone-8) | (S)-dihydroorotate + Menaquinone 8 → Menaquinol 8 + Orotate | cytosol | - | 518635.5.peg.864 and 518635.5.peg.865 | -
Fumarate dependent DHORD | (S)-dihydroorotate + Fumarate → Orotate + Succinate | cytosol | 1.3.98.1 | 518635.5.peg.128 or 518635.7.peg.1543 | -
(S)-Dihydroorotateoxygen oxidoreductase | (S)-dihydroorotate + O2 → Hydrogen peroxide + Orotate | cytosol | 1.3.99.11 | 518635.5.peg.128 or 518635.5.peg.1535 or (518635.5.peg.864 and 518635.5.peg.865) | -
yUMP synthetase | alpha-D-Ribose 5-phosphate + uracil ⇌ H2O + Pseudouridine 5-phosphate | cytosol | - | (518635.5.peg.186 and 518635.5.peg.192) or (518635.5.peg.560 and 518635.5.peg.683 and 518635.5.peg.966) | -